One subsystem of Pseudomonas aeruginosa NCGM2 S1 (Bhagyasri20/ScRNA_seq), a genome-scale metabolic model of Pseudomonas aeruginosa: 12 reactions.
The model file names no subsystems; reactions are grouped by the subsystem or pathway that their identifiers have in BiGG, VMH, KEGG or MetaCyc, so a group may be only a fragment of its pathway.

1. L-alanyl-L-histidine diffusion extracellular to periplasm
   L-alanyl-L-histidine [extracellular] <=> L-alanyl-L-histidine [periplasm]

2. L-alanyl-L-leucine diffusion extracellular to periplasm
   L-alanyl-L-leucine [extracellular] <=> L-alanyl-L-leucine [periplasm]

3. L-alanyl-L-threonine diffusion extracellular to periplasm
   L-alanyl-L-threonine [extracellular] <=> L-alanyl-L-threonine [periplasm]

4. Benzoate diffusion extracellular to periplasm
   Benzoate [extracellular] <=> Benzoate [periplasm]

5. Glycyl-L-glutamine diffusion extracellular to periplasm
   Glycyl-L-glutamine [extracellular] <=> Glycyl-L-glutamine [periplasm]

6. Glycyl-L-glutamate diffusion extracellular to periplasm
   Glycyl-L-glutamate [extracellular] <=> Glycyl-L-glutamate [periplasm]

7. Glycyl-L-methionine diffusion extracellular to periplasm
   Glycyl-L-methionine [extracellular] <=> Glycyl-L-methionine [periplasm]

8. Glycylphenylalanine diffusion extracellular to periplasm
   Glycylphenylalanine [extracellular] <=> Glycylphenylalanine [periplasm]

9. Arsenate diffusion extracellular to periplasm
   Arsenate [extracellular] <=> Arsenate [periplasm]

10. L-cysteate(1-) diffusion extracellular to periplasm
   L-cysteate(1-) [extracellular] <=> L-cysteate(1-) [periplasm]

11. Nitrogen diffusion extracellular to periplasm
   Nitrogen [extracellular] <=> Nitrogen [periplasm]

12. L-dopa diffusion extracellular to periplasm
   L-dopa [extracellular] <=> L-dopa [periplasm]

Subsystem: Transport, Outer Membrane